Organism: Homo sapiens
Category: Metabolic

Reactions
1. NADH + Dihydroxyacetone phosphate + Hydrogen Ion => NAD + Glycerol 3-phosphate; catalysed by Glycerol-3-phosphate dehydrogenase [NAD(+)], cytoplasmic (GPD1)
2. Octanoyl-CoA + Glycerol 3-phosphate => Coenzyme A + LPA(8:0/0:0); catalysed by Glycerol-3-phosphate acyltransferase 1, mitochondrial (GPAM)
3. LPA(8:0/0:0) + Isoheneicosanoyl-CoA => Coenzyme A + PA(8:0/i-21:0); catalysed by 1-acyl-sn-glycerol-3-phosphate acyltransferase alpha (AGPAT1)
4. Water + PA(8:0/i-21:0) => DG(8:0/i-21:0/0:0) + Phosphate; catalysed by Phosphatidate phosphatase LPIN1 (LPIN1)
5. DG(8:0/i-21:0/0:0) + Isoheneicosanoyl-CoA => Coenzyme A + TG(8:0/i-21:0/i-21:0); catalysed by Diacylglycerol O-acyltransferase 1 (DGAT1)

Linked pathways
Glycolysis via Dihydroxyacetone phosphate

Proteins
Glycerol-3-phosphate acyltransferase 1, mitochondrial (GPAM, Q9HCL2); Glycerol-3-phosphate dehydrogenase [NAD(+)], cytoplasmic (GPD1, P21695); 1-acyl-sn-glycerol-3-phosphate acyltransferase alpha (AGPAT1, Q99943); Diacylglycerol O-acyltransferase 1 (DGAT1, O75907); Phosphatidate phosphatase LPIN1 (LPIN1, Q14693)

Metabolites
Coenzyme A; DG(8:0/i-21:0/0:0); Dihydroxyacetone phosphate; Glycerol 3-phosphate; Hydrogen Ion; Isoheneicosanoyl-CoA; LPA(8:0/0:0); NAD; NADH; Octanoyl-CoA; PA(8:0/i-21:0); Phosphate; TG(8:0/i-21:0/i-21:0); Water

Description
A triglyceride (TG, triacylglycerol, TAG, or triacylglyceride) is an ester derived from glycerol and three fatty acids. Triglycerides are the main constituents of body fat in humans and other animals, as well as vegetable fat. They are also present in the blood to enable the bidirectional transference of adipose fat and blood glucose from the liver, and are a major component of human skin oils. (Wikipedia) De novo biosynthesis of triglycerides is also known as the phosphatidic acid pathway, and it is mainly associated with the liver and adipose tissue. All membrane-localized enzymes are coloured dark green in the image. First, dihydroxyacetone phosphate (or glycerone phosphate) from glycolysis is used by the cytosolic enzyme glycerol-3-phosphate dehydrogenase [NAD(+)] to synthesize sn-glycerol 3-phosphate. Second, the mitochondrial outer membrane enzyme glycerol-3-phosphate acyltransferase esterifies an acyl-group to the sn-1 position of sn-glycerol 3-phosphate to form 1-acyl-sn-glycerol 3-phosphate (lysophosphatidic acid or LPA). The next three steps are localized to the endoplasmic reticulum membrane. The enzyme 1-acyl-sn-glycerol-3-phosphate acyltransferase converts LPA into phosphatidic acid (1,2-diacyl-sn-glycerol 3-phosphate) by esterifying an acyl-group to the sn-2 position of the glycerol backbone. Next, magnesium-dependent phosphatidate phosphatase catalyzes the conversion of phosphatidic acid into diacylglycerol. Last, the enzyme diacylglycerol O-acyltransferase synthesizes triacylglycerol from diacylglycerol and a fatty acyl-CoA.

References
PMID 18238778, PMID 21873652, PMID 16214399, PMID 8944226, PMID 24549054, PMID 7772607, PMID 14702039, PMID 17974005

Pathway: De Novo Triacylglycerol Biosynthesis TG(8:0/i-21:0/i-21:0) (SMP0037804, PW038707)